Histidine metabolism in Bacteroides caccae
Subsystem of 47678.1147 (emmamglass/PATHGENN), a genome-scale metabolic model of Bacteroides caccae. It holds 10 reactions and 13 genes.
The model file names no subsystems; reactions are grouped by the subsystem or pathway that their identifiers have in BiGG, VMH, KEGG or MetaCyc, so a group may be only a fragment of its pathway.
The model names genes by KEGG entries, such as bcac:CGC64_09915. These are probably homologs, not this organism's own genes.

- PRPP + ATP → Phosphoribosyl-ATP + PPi + H+ in the cytosol. Phosphoribosyladenosine Triphosphate:Pyrophosphate Phosphoribosyltransferase (EC 2.4.2.17), encoded by bcac:CGC64_09915.
- H2O + Phosphoribosyl-ATP → Phosphoribosyl-AMP + PPi + 2 H+ in the cytosol. Phosphoribosyl-Atp Pyrophosphatase (EC 3.6.1.31), encoded by bcac:CGC64_15130.
- H2O + Phosphoribosyl-AMP ⇌ phosphoribosylformiminoaicar-phosphate in the cytosol. 1-(5-phospho-D-ribosyl)-AMP 1,6-hydrolase (EC 3.5.4.19), encoded by bcac:CGC64_15130.
- phosphoribosylformiminoaicar-phosphate ⇌ phosphoribulosylformimino-AICAR-phosphate in the cytosol. 1-(5-Phosphoribosyl)-5-[(5-Phosphoribosylamino)Methylideneamino]Imidazole-4-Carboxamide Ketol-Isomerase (EC 5.3.1.16), encoded by bcac:CGC64_15140.
- phosphoribulosylformimino-AICAR-phosphate + L-Glutamine → D-erythro-imidazol-glycerol-phosphate + L-Glutamate + H+ + AICAR in the cytosol. GLUTAMIDOTRANS-RXN (EC 2.4.2.-, 4.1.3.-, 4.3.2.10), encoded by rsy:RSUY_05230 or bcac:CGC64_15135 or bcac:CGC64_15145.
- L-Glutamate + imidazole acetol-phosphate ⇌ 2-Oxoglutarate + L-histidinol-phosphate in the cytosol. 5-Amino-2-oxopentanoate:2-oxoglutarate aminotransferase (EC 2.6.1.9), encoded by bcac:CGC64_09925 or bcac:CGC64_04410.
- H2O + L-histidinol-phosphate → Phosphate + L-Histidinol in the cytosol. HISTIDPHOS-RXN (EC 3.1.3.15), encoded by bcac:CGC64_15720 or bcac:CGC64_09930 or bcac:CGC64_07625.
- NAD + L-Histidinol ⇌ NADH + H+ + L-Histidinal in the cytosol. Histidinol dehydrogenase (EC 1.1.1.23), encoded by tpi:TREPR_3204 or bcac:CGC64_09920.
- L-Histidinal + H2O + NAD ⇌ L-Histidine + NADH + 2 H+ in the cytosol. Histidinal dehydrogenase (EC 1.1.1.23), encoded by tpi:TREPR_3204 or bcac:CGC64_09920.
- D-erythro-imidazol-glycerol-phosphate → imidazole acetol-phosphate + H2O in the cytosol. D-erythro-1-(Imidazol-4-yl)glycerol 3-phosphate hydro-lyase (EC 4.2.1.19), encoded by bcac:CGC64_09930.